Alternate Carbon Metabolism in Pseudomonas aeruginosa PAO1
Subsystem of Model Exported from COBRA Toolbox (FioSysBio/findtargetsweb_old), a genome-scale metabolic model of Pseudomonas aeruginosa PAO1. It holds 23 reactions and 12 genes.
The model file names no subsystems; reactions are grouped by the subsystem or pathway that their identifiers have in BiGG, VMH, KEGG or MetaCyc, so a group may be only a fragment of its pathway.

reaction | equation | compartment | EC | gene rule | PMID
N-acetylglucosamine-6-phosphate deacetylase | N-Acetyl-D-glucosamine 6-phosphate + H2O => Acetate + D-Glucosamine 6-phosphate | cytoplasm | 3.5.1.25 | PA3758 | -
Gluconokinase | ATP C10H12N5O13P3 + D Gluconate C6H11O7 => 6-Phospho-D-gluconate + ADP C10H12N5O10P2 + H+ | cytoplasm | 2.7.1.12 | PA2321 | -
Phosphofructokinase | ATP C10H12N5O13P3 + D-Tagatose 6-phosphate => ADP C10H12N5O10P2 + H+ + D-Tagatose 1,6-biphosphate | cytoplasm | 2.7.1.11, 2.7.1.144, 2.7.1.56 | fruK [PA3561] | -
Ribokinase | ATP C10H12N5O13P3 + D-Ribose => ADP C10H12N5O10P2 + H+ + Alpha-D-Ribose 5-phosphate | cytoplasm | 2.7.1.15 | rbsK [PA1950] | -
Alpha,alpha-trehalase | H2O + Trehalose => 2 D-Glucose | cytoplasm | 3.2.1.28 | treA [PA2416] | -
Fatty acid oxidation (Butanoyl-CoA ) | Butanoyl-CoA + FAD + H2O + NAD+ => Acetoacetyl-CoA + FADH2 + H+ + NADH | cytoplasm | - | - | -
Arabinose-5-phosphate isomerase | D-Ribulose 5-phosphate => D-Arabinose 5-phosphate | cytoplasm | 5.3.1.13 | PA4457 | -
Arabinose-5-phosphate isomerase | D-Arabinose 5-phosphate => D-Ribulose 5-phosphate | cytoplasm | 5.3.1.13 | PA4457 | -
Alcohol dehydrogenase (glycerol) | D-Glyceraldehyde + H+ + NADH => Glycerol + NAD+ | cytoplasm | 1.1.1.21, 1.1.1.72 | adhC [PA3629] | -
Alcohol dehydrogenase (glycerol) | Glycerol + NAD+ => D-Glyceraldehyde + H+ + NADH | cytoplasm | 1.1.1.21, 1.1.1.72 | adhC [PA3629] | -
L-fuculose 1-phosphate aldolase | L-Fuculose 1-phosphate => Dihydroxyacetone phosphate + L-Lactaldehyde | cytoplasm | 4.1.2.17 | PA1683 | -
L-fuculose 1-phosphate aldolase | Dihydroxyacetone phosphate + L-Lactaldehyde => L-Fuculose 1-phosphate | cytoplasm | 4.1.2.17 | PA1683 | -
Glycerol-3-phosphate dehydrogenase (NADP) | Dihydroxyacetone phosphate + H+ + NADPH => Glycerol 3-phosphate + NADP+ | cytoplasm | 1.1.1.94 | gpsA [PA1614] | -
Glycerol-3-phosphate dehydrogenase (NADP) | Glycerol 3-phosphate + NADP+ => Dihydroxyacetone phosphate + H+ + NADPH | cytoplasm | 1.1.1.94 | gpsA [PA1614] | -
Mannitol-1-phosphate 5-dehydrogenase | D-Mannitol 1-phosphate + NAD+ => D-Fructose 6-phosphate + H+ + NADH | cytoplasm | 1.1.1.17 | mtlD [PA2342] | -
Mannitol-1-phosphate 5-dehydrogenase | D-Fructose 6-phosphate + H+ + NADH => D-Mannitol 1-phosphate + NAD+ | cytoplasm | 1.1.1.17 | mtlD [PA2342] | -
Phosphomannomutase | D-Mannose 1-phosphate => D-Mannose 6-phosphate | cytoplasm | 5.4.2.8 | algC [PA5322] | -
Phosphomannomutase | D-Mannose 6-phosphate => D-Mannose 1-phosphate | cytoplasm | 5.4.2.8 | algC [PA5322] | -
UDPglucose--hexose-1-phosphate uridylyltransferase | Alpha-D-Galactose 1-phosphate + UDPglucose => D-Glucose 1-phosphate + UDPgalactose | cytoplasm | 2.7.7.12 | galU [PA2023] | -
UDPglucose--hexose-1-phosphate uridylyltransferase | D-Glucose 1-phosphate + UDPgalactose => Alpha-D-Galactose 1-phosphate + UDPglucose | cytoplasm | 2.7.7.12 | galU [PA2023] | -
Methylmalonyl-CoA epimerase | (R)-Methylmalonyl-CoA => (S)-Methylmalonyl-CoA | cytoplasm | 5.1.99.1 | - | -
Methylmalonyl-CoA epimerase | (S)-Methylmalonyl-CoA => (R)-Methylmalonyl-CoA | cytoplasm | 5.1.99.1 | - | -
Methylmalonyl-CoA mutase | (R)-Methylmalonyl-CoA => Succinyl-CoA | cytoplasm | - | - | -

Genes: PA4457, PA3758, adhC, PA1683, gpsA, PA2321, mtlD, fruK, algC, rbsK, treA, galU